One subsystem of AGORA2 Streptococcus pneumoniae 7286 06, a genome-scale metabolic model of Streptococcus pneumoniae 7286 06, version 2.01: 7 reactions and 7 genes.

1. D-Fructose 1-Phosphate D-Glyceraldehyde-3-Phosphate-Lyase, EC 4.1.2.13
   D-Fructose 1-phosphate <-> Dihydroxyacetone phosphate + D-Glyceraldehyde  (cytosol)
   Genes: SPAR128_RS08090

2. L-fuculose 1-phosphate aldolase, EC 4.1.2.17
   L-Fuculose 1-phosphate <-> Dihydroxyacetone phosphate + (S)-lactaldehyde  (cytosol)
   Genes: SPAR128_RS13295

3. L-fucose isomerase, EC 5.3.1.25
   L-fucose <-> L-fuculose  (cytosol)
   Genes: SPAR128_RS13255

4. L-fuculokinase, EC 2.7.1.51
   ATP + L-fuculose -> ADP + L-Fuculose 1-phosphate + proton  (cytosol)
   Genes: SPAR128_RS13300

5. Hexokinase (D-Fructose:ATP), EC 2.7.1.1, 2.7.1.4
   ATP + D-Fructose -> ADP + D-Fructose 6-phosphate + proton  (cytosol)
   Genes: SPAR128_RS10810

6. Mannose-6-Phosphate Isomerase, EC 5.3.1.8
   D-Mannose 6-phosphate <-> D-Fructose 6-phosphate  (cytosol)
   Genes: SPAR128_RS07520

7. Alpha-galactosidase (EC 3.2.1.22)
   Water + mannotriose (beta-1,4) <-> D-Galactose + Melibiose  (cytosol)
   Genes: SPAR128_RS11580

Subsystem: Fructose and mannose metabolism